Pathway: Sulfur cycle - Klebsiella michiganensis E718
KEGG pathway koe01320
Organism: Klebsiella michiganensis E718 (Prokaryotes > Bacteria > Enterobacteria > Klebsiella)
Projected from a reference pathway through KEGG orthologs, so not all of it need apply to this organism.
Class: Pathway map

Sulfur is one of the six most common chemical elements CHNOPS that constitute living organisms. This map shows a biogeochemical cycle of sulfur compounds and how different microorganisms are responsible for chemical transformations under different environments including atmospheric, hydrospheric and lithospheric environments. Details of chemical reactions and responsible enzymes are shown in map00920 for Sulfur metabolism. Here chemical transformations are represented by KEGG modules, including sulfur reduction from elemental sulfur to hydrogen sulfide by sulfur-reducing bacteria and archaea, sulfide oxidation from hydrogen sulfide to elemental sulfur by sulfur-oxidizing phototrophs, sulfur oxidataion from thiosulfate to sulfate by sulfur-oxidizing chemotrophs, dissimilatory sulfate reduction by sulfate-reducing bacteria and archaea, and assimilatory sulfate reduction by both prokaryotes and eukaryotes excluding animals.

Assimilatory sulfate reduction, sulfate => H2S (module M00176, complete in this genome):
1) Sulfate => Adenylyl sulfate. ATP + Sulfate <=> Diphosphate + Adenylyl sulfate (R00529, EC 2.7.7.4). Catalysed by sulfate adenylyltransferase subunit 1: A225_4667; sulfate adenylyltransferase subunit 2: A225_4668.
2) Adenylyl sulfate => 3'-Phosphoadenylyl sulfate. ATP + Adenylyl sulfate <=> ADP + 3'-Phosphoadenylyl sulfate (R00509, EC 2.7.1.25). Catalysed by adenylylsulfate kinase: A225_4666.
3) 3'-Phosphoadenylyl sulfate => Sulfite. Thioredoxin + 3'-Phosphoadenylyl sulfate <=> Thioredoxin disulfide + Sulfite + Adenosine 3',5'-bisphosphate (R02021, EC 1.8.4.8). Catalysed by phosphoadenosine phosphosulfate reductase: A225_4684.
4) Sulfite => Hydrogen sulfide. Hydrogen sulfide + 3 NADP+ + 3 H2O <=> Sulfite + 3 NADPH + 3 H+ (R00858, EC 1.8.1.2). Catalysed by sulfite reductase (NADPH) flavoprotein alpha-component: A225_4686; sulfite reductase (NADPH) hemoprotein beta-component: A225_4685.

Further reactions:
Hydrogen sulfide => L-Cysteine. O-Acetyl-L-serine + Hydrogen sulfide <=> L-Cysteine + Acetate (R00897, EC 2.5.1.47). Catalysed by cysteine synthase: A225_1290, A225_4276.
Links Tetrathionate and Thiosulfate. Tetrathionate + 2 e- <=> 2 Thiosulfate (R10150). Catalysed by tetrathionate reductase subunit A: A225_3017; tetrathionate reductase subunit B: A225_3015; tetrathionate reductase subunit C: A225_3016.

Modules complete in this genome:
Cysteine biosynthesis, serine => cysteine (M00021)
Assimilatory sulfate reduction, sulfate => H2S (M00176)
